Oxford Tomato Core Model (taritkonuntakiet/dphil-fba-models): glutaminebiosynthesis
Organism: an organism or community that the file does not name
3 reactions.

1. GLUTAMINESYN-RXN:Glutamate--ammonia ligase, EC 6.3.1.2
   0.65 ATP + L-Glutamate + NH3 + 0.35 aATP → 0.3 aPi + 0.5 aADP + L-Glutamine + 0.55 H+ + 0.5 ADP + 0.7 Pi  (cytoplasm)

2. GLUTAMINESYN-RXN:Glutamate--ammonia ligase, EC 6.3.1.2
   0.9 ATP + L-Glutamate + NH3 + 0.1 aATP → Pi + 0.8 ADP + L-Glutamine + 0.9 H+ + 0.2 aADP  (mitochondrion)

3. GLUTAMINESYN-RXN:Glutamate--ammonia ligase, EC 6.3.1.2
   0.1 aATP + L-Glutamate + 0.9 ATP + NH3 → 0.8 ADP + 0.2 aADP + 0.9 H+ + Pi + L-Glutamine  (plastid)